One subsystem of SRR9275248.asm1 (Gibbons-Lab/2021_microbiome_course_data), a genome-scale metabolic model of an organism or community that the file does not name: 4 reactions and 2 genes.
The model file names no subsystems; reactions are grouped by the subsystem or pathway that their identifiers have in BiGG, VMH, KEGG or MetaCyc, so a group may be only a fragment of its pathway.

1. Geranylgeranyltranstransferase, EC 2.5.1.81
   Geranylgeranyl diphosphate + Isopentenyl diphosphate → All trans Pentaprenyl diphosphate + Diphosphate  (cytosol)
   Genes: k141_10_32

2. Trans pentaprenyltranstransferase, EC 2.5.1.-
   Isopentenyl diphosphate + All trans Pentaprenyl diphosphate → All trans Hexaprenyl diphosphate + Diphosphate  (cytosol)
   Genes: k141_10_32

3. MECDPDH4E
   2-C-methyl-D-erythritol 2,4-cyclodiphosphate + Reduced ferredoxin + H+ ⇌ Oxidized ferredoxin + 1-hydroxy-2-methyl-2-(E)-butenyl 4-diphosphate + H2O  (cytosol)
   Genes: k141_15_9

4. 2C-methyl-D-erythritol 2,4 cyclodiphosphate dehydratase
   2-C-methyl-D-erythritol 2,4-cyclodiphosphate + NADPH → 1-hydroxy-2-methyl-2-(E)-butenyl 4-diphosphate + H2O + NADP+  (cytosol)
   Genes: k141_15_9

Subsystem: Terpenoid backbone biosynthesis